coenzyme A biosynthesis II (eukaryotic) in an organism or community that the file does not name
Subsystem of output_orthofinder_from_ec042 (PaulineGHG/aucomana), a genome-scale metabolic model of an organism or community that the file does not name. It holds 3 reactions and 3 genes.

- H+ + (R)-4'-phosphopantothenoyl-L-cysteine => 4'-phosphopantetheine + CO2 in the cytosol. coenzyme A biosynthesis bifunctional protein [includes: phosphopantothenoylcysteine decarboxylase; phosphopantothenate-cysteine ligase], encoded by UTI89_C4183.
- H+ + 4'-phosphopantetheine + ATP => 3'-dephospho-CoA + diphosphate in the cytosol. phosphopantetheine adenylyltransferase, encoded by UTI89_C4177.
- 3'-dephospho-CoA + ATP => H+ + CoA + ADP in the cytosol. dephospho-CoA kinase, encoded by UTI89_C0111.

Genes: UTI89_C0111, UTI89_C4183, UTI89_C4177